Pentose phosphate pathway in an organism or community that the file does not name
Subsystem of NT5076 (franciscozorrilla/melanie_screen_GEMs), a genome-scale metabolic model of an organism or community that the file does not name. It holds 9 reactions and 8 genes.
The model file names no subsystems; reactions are grouped by the subsystem or pathway that their identifiers have in BiGG, VMH, KEGG or MetaCyc, so a group may be only a fragment of its pathway.

reaction | equation | compartment | EC | gene rule | PMID
EDA: 2-dehydro-3-deoxy-phosphogluconate aldolase | 2-Dehydro-3-deoxy-D-gluconate 6-phosphate -> Glyceraldehyde 3-phosphate + Pyruvate | cytosol | 4.1.2.55 | NZ_AAXA02000012_1_94 | -
TALA: Transaldolase | Glyceraldehyde 3-phosphate + Sedoheptulose 7-phosphate <-> D-Erythrose 4-phosphate + D-Fructose 6-phosphate | cytosol | 2.2.1.2 | NZ_AAXA02000015_1_683 | -
TKT2: Transketolase | D-Erythrose 4-phosphate + D-Xylulose 5-phosphate <-> D-Fructose 6-phosphate + Glyceraldehyde 3-phosphate | cytosol | 2.2.1.1 | NZ_AAXA02000015_1_695 and NZ_AAXA02000015_1_696 | -
TKT1: Transketolase | Alpha-D-Ribose 5-phosphate + D-Xylulose 5-phosphate <-> Glyceraldehyde 3-phosphate + Sedoheptulose 7-phosphate | cytosol | 2.2.1.1 | NZ_AAXA02000015_1_695 and NZ_AAXA02000015_1_696 | -
PFK_3: Phosphofructokinase (s7p) | ATP + Sedoheptulose 7-phosphate -> ADP + H+ + Sedoheptulose 1,7-bisphosphate | cytosol | 2.7.1.11 | NZ_AAXA02000014_1_78 | -
SBP: Sedoheptulose-bisphosphatase | H2O + Sedoheptulose 1,7-bisphosphate -> Phosphate + Sedoheptulose 7-phosphate | cytosol | 3.1.3.37 | - | -
G6PI: Glucose 6 phosphate isomerase | D-Glucose 6-phosphate <-> Beta D glucose 6 phosphate | cytosol | 5.3.1.9 | NZ_AAXA02000015_1_592 | -
RPI: Ribose-5-phosphate isomerase | Alpha-D-Ribose 5-phosphate <-> D-Ribulose 5-phosphate | cytosol | 5.3.1.6 | NZ_AAXA02000011_1_114 | -
RPE: Ribulose 5-phosphate 3-epimerase | D-Ribulose 5-phosphate <-> D-Xylulose 5-phosphate | cytosol | 5.1.3.1 | NZ_AAXA02000015_1_244 | -